EMBL GEMs Bifidobacterium asteroides PRL2011: Anaplerotic Reactions
Organism: Bifidobacterium asteroides PRL2011
4 reactions and 4 genes.
The model file names no subsystems; reactions are grouped by the subsystem or pathway that their identifiers have in BiGG, VMH, KEGG or MetaCyc, so a group may be only a fragment of its pathway.

1. Malic enzyme (NAD), EC 1.1.1.39
   L-Malate + NAD+ → CO2 + NADH + Pyruvate  (cytosol)
   Genes: WP_015021577.1

2. Inorganic diphosphatase, EC 3.6.1.1
   H2O + Diphosphate → H+ + 2 Phosphate  (cytosol)
   Genes: WP_015022497.1 or WP_033511514.1

3. Inorganic triphosphatase, EC 3.6.1.25
   H2O + Inorganic triphosphate → H+ + Phosphate + Diphosphate  (cytosol)
   Genes: WP_033511514.1

4. Phosphoenolpyruvate carboxylase, EC 4.1.1.31
   CO2 + H2O + Phosphoenolpyruvate → H+ + Oxaloacetate + Phosphate  (cytosol)
   Genes: WP_015021105.1